One subsystem of outputC (diCenzo-GC/Tn-Core), a genome-scale metabolic model of an organism or community that the file does not name: 31 reactions and 12 genes.
The model file names no subsystems; reactions are grouped by the subsystem or pathway that their identifiers have in BiGG, VMH, KEGG or MetaCyc, so a group may be only a fragment of its pathway.

1. (3R)-3-Hydroxybutanoyl-[acyl-carrier-protein] hydro-lyase, EC 2.3.1.85, 2.3.1.86, 4.2.1.58
   D-3-Hydroxyhexanoyl-[acp] <-> H2O + (2E)-Hexenoyl-[acp]  (cytosol)
   Genes: smc02092 or smc00328

2. Hexanoyl-[acyl-carrier protein]:malonyl-CoA, EC 1.3.1.9, 2.3.1.86
   H+ + NADH + (2E)-Hexenoyl-[acp] -> NAD + Hexanoyl-ACP  (cytosol)
   Genes: smc00005 or smc00326

3. hexanoyl-[acyl-carrier protein]:malonyl-[acyl-carrier-protein], EC 2.3.1.179, 2.3.1.180, 2.3.1.41
   H+ + Malonyl-acyl-carrierprotein- + Hexanoyl-ACP -> CO2 + ACP + 3-oxooctanoyl-acp  (cytosol)
   Genes: (smc01785 and (smc00574 or smc04273 or smc04275)) or smc00327

4. (3R)-3-Hydroxyoctanoyl-[acyl-carrier-protein]:NADP+ oxidoreductase, EC 1.1.1.100, 2.3.1.85, 2.3.1.86
   NADP + (R)-3-Hydroxyoctanoyl-[acyl-carrier protein] <-> H+ + NADPH + 3-oxooctanoyl-acp  (cytosol)
   Genes: smc00572

5. dodecanoyl-[acyl-carrier-protein]:malonyl-[acyl-carrier-protein], EC 2.3.1.179, 2.3.1.180, 2.3.1.41
   H+ + Malonyl-acyl-carrierprotein- + Dodecanoyl-ACP <-> CO2 + ACP + 3-oxotetradecanoyl-acp  (cytosol)
   Genes: (smc01785 and (smc00574 or smc04273 or smc04275)) or smc00327

6. (3R)-3-Hydroxytetradecanoyl-[acyl-carrier-protein]:NADP+, EC 1.1.1.100, 2.3.1.85, 2.3.1.86
   NADP + HMA <-> H+ + NADPH + 3-oxotetradecanoyl-acp  (cytosol)
   Genes: smc00572

7. acetyl-CoA:[acyl-carrier-protein] S-acetyltransferase, EC 2.3.1.179, 2.3.1.180, 2.3.1.38
   Acetyl-CoA + ACP <-> CoA + Acetyl-ACP  (cytosol)
   Genes: (smc01785 and (smc00574 or smc04273 or smc04275)) or smc00327

8. Acyl-[acyl-carrier-protein]:malonyl-[acyl-carrier-protein], EC 2.3.1.179, 2.3.1.180, 2.3.1.41
   H+ + Malonyl-acyl-carrierprotein- + Acetyl-ACP <-> CO2 + ACP + Acetoacetyl-ACP  (cytosol)
   Genes: (smc01785 and (smc00574 or smc04273 or smc04275)) or smc00327

9. (3R)-3-Hydroxybutanoyl-[acyl-carrier protein]:NADP+ oxidoreductase, EC 1.1.1.100, 2.3.1.85, 2.3.1.86
   NADP + (R)-3-Hydroxybutanoyl-[acyl-carrier protein] <-> H+ + NADPH + Acetoacetyl-ACP  (cytosol)
   Genes: smc00572

10. malonyl-ACP:[acyl-carrier-protein] transferase, EC 2.3.1.39, 2.3.1.85, 2.3.1.86
   ACP + Malonyl-CoA <-> CoA + Malonyl-acyl-carrierprotein-  (cytosol)
   Genes: smc00571

11. butyryl-[acyl-carrier protein]:malonyl-[acyl-carrier-protein], EC 2.3.1.179, 2.3.1.180, 2.3.1.41
   H+ + Malonyl-acyl-carrierprotein- + Butyryl-ACP -> CO2 + ACP + 3-Oxohexanoyl-[acp]  (cytosol)
   Genes: (smc01785 and (smc00574 or smc04273 or smc04275)) or smc00327

12. (3R)-3-Hydroxyhexanoyl-[acyl-carrier-protein]:NADP+ oxidoreductase, EC 1.1.1.100, 2.3.1.85, 2.3.1.86
   NADP + D-3-Hydroxyhexanoyl-[acp] <-> H+ + NADPH + 3-Oxohexanoyl-[acp]  (cytosol)
   Genes: smc00572

13. Decanoyl-[acyl-carrier protein]:malonyl-[acyl-carrier-protein], EC 2.3.1.179, 2.3.1.180, 2.3.1.41
   H+ + Malonyl-acyl-carrierprotein- + Decanoyl-ACP -> CO2 + ACP + 3-oxododecanoyl-acp  (cytosol)
   Genes: (smc01785 and (smc00574 or smc04273 or smc04275)) or smc00327

14. (3R)-3-Hydroxydodecanoyl-[acyl-carrier-protein]:NADP+ oxidoreductase, EC 1.1.1.100, 2.3.1.85, 2.3.1.86
   NADP + D-3-Hydroxydodecanoyl-[acp] <-> H+ + NADPH + 3-oxododecanoyl-acp  (cytosol)
   Genes: smc00572

15. Tetradecanoyl-[acyl-carrier protein]:malonyl-[acyl-carrier-protein], EC 2.3.1.179, 2.3.1.180, 2.3.1.41
   H+ + Malonyl-acyl-carrierprotein- + Myristoyl-ACP -> CO2 + ACP + 3-oxohexadecanoyl-acp  (cytosol)
   Genes: (smc01785 and (smc00574 or smc04273 or smc04275)) or smc00327

16. (3R)-3-Hydroxypalmitoyl-[acyl-carrier-protein]:NADP+ oxidoreductase, EC 1.1.1.100, 2.3.1.85, 2.3.1.86
   NADP + R-3-hydroxypalmitoyl-acyl-carrierprotein- <-> H+ + NADPH + 3-oxohexadecanoyl-acp  (cytosol)
   Genes: smc00572

17. Octanoyl-[acyl-carrier protein]:malonyl-[acyl-carrier-protein], EC 2.3.1.179, 2.3.1.180, 2.3.1.41
   H+ + Malonyl-acyl-carrierprotein- + Octanoyl-ACP -> CO2 + ACP + 3-oxodecanoyl-acp  (cytosol)
   Genes: (smc01785 and (smc00574 or smc04273 or smc04275)) or smc00327

18. (3R)-3-Hydroxydecanoyl-[acyl-carrier-protein]:NADP+ oxidoreductase, EC 1.1.1.100, 2.3.1.85, 2.3.1.86
   NADP + (R)-3-Hydroxydecanoyl-[acyl-carrier protein] <-> H+ + NADPH + 3-oxodecanoyl-acp  (cytosol)
   Genes: smc00572

19. (3R)-3-Hydroxypalmitoyl-[acyl-carrier-protein] hydro-lyase, EC 2.3.1.85, 2.3.1.86, 4.2.1.59
   HMA <-> H2O + (2E)-Tetradecenoyl-[acp]  (cytosol)
   Genes: smc02092 or smc00328

20. Tetradecanoyl-[acyl-carrier protein]:malonyl-CoA, EC 1.3.1.9, 2.3.1.86
   H+ + NADH + (2E)-Tetradecenoyl-[acp] -> NAD + Myristoyl-ACP  (cytosol)
   Genes: smc00005 or smc00326

21. (3R)-3-Hydroxybutanoyl-[acyl-carrier-protein] hydro-lyase, EC 2.3.1.85, 2.3.1.86, 4.2.1.58
   (R)-3-Hydroxyoctanoyl-[acyl-carrier protein] <-> H2O + (2E)-Octenoyl-[acp]  (cytosol)
   Genes: smc00328 or smc02092

22. Octanoyl-[acyl-carrier protein]:malonyl-CoA, EC 1.3.1.9, 2.3.1.86
   H+ + NADH + (2E)-Octenoyl-[acp] -> NAD + Octanoyl-ACP  (cytosol)
   Genes: smc00005 or smc00326

23. (3R)-3-Hydroxybutanoyl-[acyl-carrier-protein] hydro-lyase, EC 4.2.1.58
   (R)-3-Hydroxybutanoyl-[acyl-carrier protein] <-> H2O + But-2-enoyl-[acyl-carrier protein]  (cytosol)
   Genes: smc02092 or smc00328

24. Butyryl-[acyl-carrier protein]:malonyl-CoA, EC 1.3.1.9, 2.3.1.86
   H+ + NADH + But-2-enoyl-[acyl-carrier protein] -> NAD + Butyryl-ACP  (cytosol)
   Genes: smc00005 or smc00326

25. (3R)-3-Hydroxybutanoyl-[acyl-carrier-protein] hydro-lyase, EC 2.3.1.85, 2.3.1.86, 4.2.1.58
   (R)-3-Hydroxydecanoyl-[acyl-carrier protein] <-> H2O + (2E)-Decenoyl-[acp]  (cytosol)
   Genes: smc00328 or smc02092

26. Decanoyl-[acyl-carrier protein]:malonyl-CoA, EC 1.3.1.9, 2.3.1.86
   H+ + NADH + (2E)-Decenoyl-[acp] -> NAD + Decanoyl-ACP  (cytosol)
   Genes: smc00005 or smc00326

27. Palmitate:CoA ligase (AMP-forming), EC 6.2.1.3
   H+ + ATP + CoA + Palmitate -> PPi + AMP + Palmitoyl-CoA  (cytosol)
   Genes: smc00965

28. (3R)-3-Hydroxypalmitoyl-[acyl-carrier-protein] hydro-lyase, EC 2.3.1.85, 2.3.1.86, 4.2.1.61
   R-3-hydroxypalmitoyl-acyl-carrierprotein- <-> H2O + (2E)-Hexadecenoyl-[acp]  (cytosol)
   Genes: smc00328 or smc02092

29. Hexadecanoyl-[acyl-carrier protein]:malonyl-CoA, EC 1.3.1.9, 2.3.1.86
   H+ + NADH + (2E)-Hexadecenoyl-[acp] -> NAD + hexadecanoyl-acp  (cytosol)
   Genes: smc00005 or smc00326

30. (3R)-3-Hydroxybutanoyl-[acyl-carrier-protein] hydro-lyase, EC 2.3.1.85, 2.3.1.86, 4.2.1.58
   D-3-Hydroxydodecanoyl-[acp] <-> H2O + (2E)-Dodecenoyl-[acp]  (cytosol)
   Genes: smc02092 or smc00328

31. Dodecanoyl-[acyl-carrier protein]:malonyl-CoA, EC 1.3.1.9, 2.3.1.86
   H+ + NADH + (2E)-Dodecenoyl-[acp] -> NAD + Dodecanoyl-ACP  (cytosol)
   Genes: smc00005 or smc00326

Genes: smc02092, smc00328, smc00005, smc00326, smc00572, smc01785, smc00574, smc04273, smc04275, smc00327, smc00965, smc00571

Subsystem: Fatty acid biosynthesis